Path2Models BMID000000140965: One carbon pool by folate
Organism: Verrucosispora maris (strain AB-18-032)
22 reactions and 26 genes.
The model assigns no subsystems; reactions are grouped by the KEGG pathway of their KEGG reaction, so a group may be only a fragment of its pathway. Arrows are two-way because the pipeline did not curate directions.

1. 5,10-methylenetetrahydrofolate,NADPH:dUMP C-methyltransferase, EC 2.1.1.148
   H(+) + (6R)-5,10-methylenetetrahydrofolate + dUMP + NADPH <-> dTMP + NADP(+) + (6S)-5,6,7,8-tetrahydrofolate  (intracellular)
   Genes: VAB18032_12050 or MetaCyc_GI1P_1519_MONOMER

2. 5,10-Methylenetetrahydrofolate:dUMP C-methyltransferase, EC 2.1.1.45
   (6R)-5,10-methylenetetrahydrofolate + dUMP <-> dTMP + dihydrofolate(2-)  (intracellular)

3. 5,6,7,8-tetrahydrofolate:NADP+ oxidoreductase, EC 1.5.1.3
   H(+) + dihydrofolate(2-) + NADPH <-> NADP(+) + (6S)-5,6,7,8-tetrahydrofolate  (intracellular)

4. 5-methyltetrahydrofolate:NADP+ oxidoreductase, EC 1.5.1.20, 1.7.99.5
   H(+) + (6R)-5,10-methylenetetrahydrofolate + NADPH <-> 5-methyltetrahydrofolate(2-) + NADP(+)  (intracellular)
   Genes: VAB18032_26966

5. 5-Methyltetrahydrofolate:L-homocysteine S-methyltransferase, EC 2.1.1.13, 2.1.1.14
   L-methionine zwitterion + (6S)-5,6,7,8-tetrahydrofolate <-> homocysteine zwitterion + 5-methyltetrahydrofolate(2-)  (intracellular)
   Genes: VAB18032_22930 or VAB18032_17165 or MetaCyc_GI1P_1323_MONOMER or MetaCyc_GI1P_3692_MONOMER

6. 5-methyltetrahydrofolate:NAD+ oxidoreductase, EC 1.5.1.20
   H(+) + NADH(2-) + (6R)-5,10-methylenetetrahydrofolate <-> 5-methyltetrahydrofolate(2-) + NAD(+)  (intracellular)
   Genes: VAB18032_26966 or MetaCyc_GI1P_4474_MONOMER

7. 5-methyltetrahydrofolate:ferredoxin oxidoreductase, EC 1.5.7.1
   2 H(+) + 2 reduced ferredoxin + (6R)-5,10-methylenetetrahydrofolate <-> 2 oxidized ferredoxin + 5-methyltetrahydrofolate(2-)  (intracellular)
   Genes: VAB18032_26966 or MetaCyc_GI1P_4474_MONOMER

8. Trimethylsulfonium:tetrahydrofolate N-methyltransferase, EC 2.1.1.19
   H(+) + 5-methyltetrahydrofolate(2-) + dimethyl sulfide <-> trimethylsulfonium + (6S)-5,6,7,8-tetrahydrofolate  (intracellular)

9. 10-Formyltetrahydrofolate:5'-phosphoribosylglycinamide formyltransferase, EC 2.1.2.2
   H(+) + N(2)-formyl-N(1)-(5-phospho-D-ribosyl)glycinamide(2-) + (6S)-5,6,7,8-tetrahydrofolate <-> 10-formyltetrahydrofolate(2-) + N(1)-(5-phospho-D-ribosyl)glycinamide(1-)  (intracellular)
   Genes: VAB18032_00520 or VAB18032_00515 or MetaCyc_GI1P_5208_MONOMER

10. 10-Formyltetrahydrofolate:5'-phosphoribosyl-5-amino-4-imidazolecarboxamide formyltransferase, EC 2.1.2.3
   10-formyltetrahydrofolate(2-) + 5-amino-1-(5-phospho-D-ribosyl)imidazole-4-carboxamide(2-) <-> 5-formamido-1-(5-phospho-D-ribosyl)imidazole-4-carboxamide(2-) + (6S)-5,6,7,8-tetrahydrofolate  (intracellular)
   Genes: VAB18032_00515 or VAB18032_00520 or MetaCyc_GI1P_5207_MONOMER

11. 5,10-Methylenetetrahydrofolate:glycine hydroxymethyltransferase, EC 2.1.2.1
   (6R)-5,10-methylenetetrahydrofolate + H2O + glycine <-> L-serine + (6S)-5,6,7,8-tetrahydrofolate  (intracellular)
   Genes: VAB18032_23730 or VAB18032_29626 or VAB18032_27376 or MetaCyc_GI1P_2876_MONOMER or MetaCyc_GI1P_3541_MONOMER or MetaCyc_GI1P_4479_MONOMER or MetaCyc_GI1P_5013_MONOMER or MetaCyc_GI1P_3850_MONOMER

12. S-aminomethyldihydrolipoylprotein:(6S)-tetrahydrofolate aminomethyltransferase (ammonia-forming), EC 2.1.2.10
   NH4(+) + dihydrolipoylprotein + (6R)-5,10-methylenetetrahydrofolate <-> (6S)-5,6,7,8-tetrahydrofolate + S(8)-aminomethyldihydrolipoylprotein  (intracellular)
   Genes: VAB18032_27376 or VAB18032_23730 or VAB18032_29626

13. R04326, EC 2.1.2.2
   H2O + N(1)-(5-phospho-D-ribosyl)glycinamide(1-) + (6R)-5,10-methenyltetrahydrofolate <-> 2 H(+) + N(2)-formyl-N(1)-(5-phospho-D-ribosyl)glycinamide(2-) + (6S)-5,6,7,8-tetrahydrofolate  (intracellular)
   Genes: VAB18032_00520

14. 10-Formyltetrahydrofolate:L-methionyl-tRNA N-formyltransferase, EC 2.1.2.9
   (6S)-5,6,7,8-tetrahydrofolate + N-formylmethionyl-tRNA(fMet) <-> 10-formyltetrahydrofolate(2-) + Met-tRNA(Met)  (intracellular)
   Genes: VAB18032_15065

15. 5,10-Methenyltetrahydrofolate 5-hydrolase (decyclizing), EC 3.5.4.9, 6.3.4.3
   H2O + (6R)-5,10-methenyltetrahydrofolate <-> H(+) + 10-formyltetrahydrofolate(2-)  (intracellular)
   Genes: VAB18032_00485 or VAB18032_21985 or MetaCyc_GI1P_3503_MONOMER or MetaCyc_GI1P_5201_MONOMER

16. Formate:tetrahydrofolate ligase (ADP-forming), EC 3.5.4.9, 6.3.4.3
   ATP + formate + (6S)-5,6,7,8-tetrahydrofolate <-> 10-formyltetrahydrofolate(2-) + ADP + phosphate  (intracellular)
   Genes: VAB18032_00515 or VAB18032_00520

17. 10-Formyltetrahydrofolate amidohydrolase, EC 3.5.1.10
   H2O + 10-formyltetrahydrofolate(2-) <-> H(+) + formate + (6S)-5,6,7,8-tetrahydrofolate  (intracellular)

18. 5,10-Methylenetetrahydrofolate:D-alanine 2-hydroxymethyltransferase, EC 2.1.2.7
   D-alanine zwitterion + (6R)-5,10-methylenetetrahydrofolate + H2O <-> 2-methylserine zwitterion + (6S)-5,6,7,8-tetrahydrofolate  (intracellular)
   Genes: VAB18032_23730 or VAB18032_27376 or VAB18032_29626

19. 5,10-methylenetetrahydrofolate:NAD+ oxidoreductase, EC 1.5.1.15, 1.5.1.5
   (6R)-5,10-methylenetetrahydrofolate + NAD(+) <-> NADH(2-) + (6R)-5,10-methenyltetrahydrofolate  (intracellular)
   Genes: VAB18032_00485 or VAB18032_21985 or MetaCyc_GI1P_5201_MONOMER

20. 5,10-methylenetetrahydrofolate:NADP+ oxidoreductase, EC 1.5.1.5
   (6R)-5,10-methylenetetrahydrofolate + NADP(+) <-> (6R)-5,10-methenyltetrahydrofolate + NADPH  (intracellular)
   Genes: VAB18032_00485 or VAB18032_21985 or MetaCyc_GI1P_3503_MONOMER

21. 5-Formyltetrahydrofolate cyclo-ligase (ADP-forming), EC 6.3.3.2
   H(+) + ATP + 5-Formyltetrahydrofolate <-> H(+) + (6R)-5,10-methenyltetrahydrofolate + ADP + phosphate  (intracellular)
   Genes: VAB18032_08265

22. S-Aminomethyldihydrolipoylprotein:(6S)-tetrahydrofolate aminomethyltransferase (ammonia-forming), EC 2.1.2.10
   H2O + (6R)-5,10-methenyltetrahydrofolate <-> H(+) + 5-Formyltetrahydrofolate  (intracellular)
   Genes: VAB18032_27376